Pathway: Valine, leucine and isoleucine biosynthesis - Rhizobium leguminosarum bv. trifolii WSM2304
KEGG pathway rlt00290
Organism: Rhizobium leguminosarum bv. trifolii WSM2304 (Prokaryotes > Bacteria > Alphaproteobacteria > Rhizobium)
Derived from the reference map by orthology, which does not show that the pathway is active here.
Only part of this genome's gene assignments is listed here.
Class: Metabolism > Amino acid metabolism

Valine/isoleucine biosynthesis, pyruvate => valine / 2-oxobutanoate => isoleucine (module M00019, complete in this genome):
1) Pyruvate => (S)-2-Acetolactate. (S)-2-Acetolactate + CO2 <=> 2 Pyruvate (R00226, EC 2.2.1.6). Catalysed by acetolactate synthase I/II/III large subunit: Rleg2_2280, Rleg2_2532, Rleg2_2625, Rleg2_5385; acetolactate synthase I/III small subunit: Rleg2_2531.
2) (S)-2-Acetolactate <=> 3-Hydroxy-3-methyl-2-oxobutanoic acid (R05071, EC 1.1.1.86). Catalysed by ketol-acid reductoisomerase: Rleg2_2492.
3) 3-Hydroxy-3-methyl-2-oxobutanoic acid <=> (R)-2,3-Dihydroxy-3-methylbutanoate. (R)-2,3-Dihydroxy-3-methylbutanoate + NADP+ <=> 3-Hydroxy-3-methyl-2-oxobutanoic acid + NADPH + H+ (R04440, EC 1.1.1.86). Catalysed by ketol-acid reductoisomerase: Rleg2_2492.
  Alternative to steps 2-3: (S)-2-Acetolactate => (R)-2,3-Dihydroxy-3-methylbutanoate. (R)-2,3-Dihydroxy-3-methylbutanoate + NADP+ <=> (S)-2-Acetolactate + NADPH + H+ (R04439, EC 1.1.1.86). Catalysed by ketol-acid reductoisomerase: Rleg2_2492.
4) (R)-2,3-Dihydroxy-3-methylbutanoate => 3-Methyl-2-oxobutanoic acid. (R)-2,3-Dihydroxy-3-methylbutanoate <=> 3-Methyl-2-oxobutanoic acid + H2O (R04441, EC 4.2.1.9). Catalysed by dihydroxy-acid dehydratase: Rleg2_1361.
5) 3-Methyl-2-oxobutanoic acid => L-Valine. L-Valine + 2-Oxoglutarate <=> 3-Methyl-2-oxobutanoic acid + L-Glutamate (R01214, EC 2.6.1.42). Catalysed by branched-chain amino acid aminotransferase: Rleg2_0832, Rleg2_2487.
6) New starting compound: 2-Oxobutanoate => (S)-2-Aceto-2-hydroxybutanoate. Pyruvate + 2-Oxobutanoate <=> (S)-2-Aceto-2-hydroxybutanoate + CO2 (R08648, EC 2.2.1.6). Catalysed by acetolactate synthase I/II/III large subunit: Rleg2_2280, Rleg2_2532, Rleg2_2625, Rleg2_5385; acetolactate synthase I/III small subunit: Rleg2_2531.
7) (S)-2-Aceto-2-hydroxybutanoate <=> (R)-3-Hydroxy-3-methyl-2-oxopentanoate (R05069, EC 1.1.1.86). Catalysed by ketol-acid reductoisomerase: Rleg2_2492.
8) (R)-3-Hydroxy-3-methyl-2-oxopentanoate <=> (R)-2,3-Dihydroxy-3-methylpentanoate. (R)-2,3-Dihydroxy-3-methylpentanoate + NADP+ <=> (R)-3-Hydroxy-3-methyl-2-oxopentanoate + NADPH + H+ (R05068, EC 1.1.1.86). Catalysed by ketol-acid reductoisomerase: Rleg2_2492.
9) (R)-2,3-Dihydroxy-3-methylpentanoate => (S)-3-Methyl-2-oxopentanoic acid. (R)-2,3-Dihydroxy-3-methylpentanoate <=> (S)-3-Methyl-2-oxopentanoic acid + H2O (R05070, EC 4.2.1.9). Catalysed by dihydroxy-acid dehydratase: Rleg2_1361.
10) (S)-3-Methyl-2-oxopentanoic acid => L-Isoleucine. L-Isoleucine + 2-Oxoglutarate <=> (S)-3-Methyl-2-oxopentanoic acid + L-Glutamate (R02199, EC 2.6.1.42). Catalysed by branched-chain amino acid aminotransferase: Rleg2_0832, Rleg2_2487.

Leucine biosynthesis, 2-oxoisovalerate => 2-oxoisocaproate (module M00432, complete in this genome):
1) 3-Methyl-2-oxobutanoic acid + Acetyl-CoA => alpha-Isopropylmalate. alpha-Isopropylmalate + CoA <=> Acetyl-CoA + 3-Methyl-2-oxobutanoic acid + H2O (R01213, EC 2.3.3.13). Catalysed by 2-isopropylmalate synthase: Rleg2_1032, Rleg2_2804.
2) alpha-Isopropylmalate <=> (2R,3S)-3-Isopropylmalate. alpha-Isopropylmalate <=> 2-Isopropylmaleate + H2O (R03968, EC 4.2.1.33). Catalysed by 3-isopropylmalate/(R)-2-methylmalate dehydratase large subunit: Rleg2_3759; 3-isopropylmalate/(R)-2-methylmalate dehydratase small subunit: Rleg2_3898. Then: (2R,3S)-3-Isopropylmalate <=> 2-Isopropylmaleate + H2O (R04001, EC 4.2.1.33). Catalysed by 3-isopropylmalate/(R)-2-methylmalate dehydratase large subunit: Rleg2_3759; 3-isopropylmalate/(R)-2-methylmalate dehydratase small subunit: Rleg2_3898.
3) (2R,3S)-3-Isopropylmalate => 4-Methyl-2-oxopentanoate. (2R,3S)-3-Isopropylmalate + NAD+ <=> (2S)-2-Isopropyl-3-oxosuccinate + NADH + H+ (R04426, EC 1.1.1.85). Catalysed by 3-isopropylmalate dehydrogenase: Rleg2_3900. Then: 4-Methyl-2-oxopentanoate + CO2 <=> (2S)-2-Isopropyl-3-oxosuccinate (R01652). Non-enzymatic.

Isoleucine biosynthesis, pyruvate => 2-oxobutanoate (module M00535, partly present):
1) Pyruvate => (R)-2-Methylmalate. Reaction R07399.
2) (R)-2-Methylmalate => 2-Methylmaleate. (R)-2-Methylmalate <=> 2-Methylmaleate + H2O (R03896, EC 4.2.1.35). Catalysed by 3-isopropylmalate/(R)-2-methylmalate dehydratase large subunit: Rleg2_3759; 3-isopropylmalate/(R)-2-methylmalate dehydratase small subunit: Rleg2_3898.
3) 2-Methylmaleate => D-erythro-3-Methylmalate. 2-Methylmaleate + H2O <=> D-erythro-3-Methylmalate (R03898, EC 4.2.1.35). Catalysed by 3-isopropylmalate/(R)-2-methylmalate dehydratase large subunit: Rleg2_3759; 3-isopropylmalate/(R)-2-methylmalate dehydratase small subunit: Rleg2_3898.
4) D-erythro-3-Methylmalate => 2-Oxobutanoate. 2-Oxobutanoate + CO2 + NADH + H+ <=> D-erythro-3-Methylmalate + NAD+ (R00994, EC 1.1.1.85). Catalysed by 3-isopropylmalate dehydrogenase: Rleg2_3900.

Further reactions:
  L-Threonine => 2-Oxobutanoate. L-Threonine <=> 2-Oxobutanoate + Ammonia (R00996, EC 4.3.1.19). Catalysed by threonine dehydratase: Rleg2_1421, Rleg2_3282, Rleg2_4417, Rleg2_5519; L-serine/L-threonine ammonia-lyase: Rleg2_3899.
  L-Leucine <=> 4-Methyl-2-oxopentanoate. L-Leucine + 2-Oxoglutarate <=> 4-Methyl-2-oxopentanoate + L-Glutamate (R01090, EC 2.6.1.42). Catalysed by branched-chain amino acid aminotransferase: Rleg2_0832, Rleg2_2487.

Modules complete in this genome:
  Valine/isoleucine biosynthesis, pyruvate => valine / 2-oxobutanoate => isoleucine (M00019)
  Isoleucine biosynthesis, threonine => 2-oxobutanoate => isoleucine (M00570)
  Leucine biosynthesis, 2-oxoisovalerate => 2-oxoisocaproate (M00432)
